One subsystem of AGORA2 Cutibacterium acnes HL050PA3, a genome-scale metabolic model of Cutibacterium acnes HL050PA3, version 2.01: 32 reactions and 26 genes.

- dihydrolipoamide + Isovaleryl-CoA <=> S-(2-Methylbutanoyl)-dihydrolipoamide + CoA in the cytosol. 3-methylbutanoyl-CoA:enzyme N6-(dihydrolipoyl)lysine (EC 2.3.1.168), encoded by HMPREF9600_RS06780 or HMPREF9600_RS0111435. MetaNetX MNXR80105.
- 2-methylbutanoyl-CoA(4-) + dihydrolipoamide <=> S-(2-Methylbutanoyl)-dihydrolipoamide + CoA in the cytosol. (S)-2-methylbutanoyl-CoA:enzyme N6-(dihydrolipoyl)lysine S-(2-methylbutanoyl)transferase (EC 2.3.1.168), encoded by HMPREF9600_RS0111435 or HMPREF9600_RS06780. MetaNetX MNXR80058.
- 2 isobutyryl-CoA(4-) + O2 => 2 2-Methylprop-2-enoyl-CoA + 2 H2O in the cytosol. acyl-CoA dehydrogenase (Isobutiryl-CoA) (EC 1.3.8.1), encoded by HMPREF9600_RS07420. MetaNetX MNXR428.
- L-leucine <=> (3R)-beta-Leucine in the cytosol. (2S)-alpha-Leucine 2,3-aminomutase, encoded by HMPREF9600_RS03425 or HMPREF9600_RS07930 or WP_002515532.1 or WP_002524501.1.
- dihydrolipoamide + isobutyryl-CoA(4-) <=> S-(2-Methylpropanoyl)-dihydrolipoamide + CoA in the cytosol. 2-methylpropanoyl-coa[c]:enzyme N6-(dihydrolipoyl)lysine (EC 2.3.1.168), encoded by HMPREF9600_RS0111435 or HMPREF9600_RS06780. MetaNetX MNXR79575.
- 2-Oxoglutarate + L-isoleucine <=> 3-methyl-2-oxopentanoate + L-glutamate in the cytosol. Isoleucine Transaminase (EC 2.6.1.42), encoded by 765102.3.2140_18.peg. Rhea 24804; KEGG R02199; MetaNetX MNXR96228.
- 3-methyl-2-oxopentanoate + CoA + NAD+ => 2-methylbutanoyl-CoA(4-) + CO2 + NADH in the cytosol. 2-oxoisovalerate dehydrogenase (acylating; 3-methyl-2-oxopentanoate) (EC 1.2.1.25), no gene assigned. MetaNetX MNXR79602.
- 2 2-methylbutanoyl-CoA(4-) + O2 => 2 2-methylcrotonoyl-CoA(4-) + 2 H2O in the cytosol. (S)-2-methylbutanoyl-CoA:oxygen 2,3-oxidoreductase (EC 1.3.8.1), encoded by HMPREF9600_RS07420. MetaNetX MNXR79601.
- 2-Oxoglutarate + L-leucine <=> 4-methyl-2-oxopentanoate + L-glutamate in the cytosol. Leucine Transaminase (EC 2.6.1.42, 2.6.1.6, 2.6.1.67), encoded by 765102.3.2140_18.peg. Rhea 18324; KEGG R01090; MetaNetX MNXR96229.
- 2-Oxoglutarate + L-valine <=> 3-methyl-2-oxobutanoate + L-glutamate in the cytosol. Valine Transaminase (EC 2.6.1.42, 2.6.1.6), encoded by 765102.3.2140_18.peg. KEGG R01214; MetaNetX MNXR96230.
- 3-Carboxy-3-hydroxy-4-methylpentanoate + CoA + H+ <=> 3-methyl-2-oxobutanoate + Acetyl-CoA + H2O in the cytosol. 3-methyl-2-oxobutanoate synthase (EC 2.3.3.13, 4.1.3.12), encoded by 765102.3.1680.peg. MetaNetX MNXR3135.
- D-erythro-3-Methylmalate + NAD+ => 2-Oxobutanoate + CO2 + NADH in the cytosol. (2R,3S)-3-methylmalate:NAD+ oxidoreductase, encoded by 765102.3.2142.peg.
- 2-Oxobutanoate + Hydroxy ethyl Thiamin diphosphate <=> (S)-2-Aceto-2-hydroxybutanoate + Thiamine diphosphate in the cytosol. (S)-2-Aceto-2-hydroxybutanoate pyruvate-lyase (carboxylating) (EC 2.2.1.6), encoded by 765102.3.2145_7.peg or 765102.3.2146_6.peg. MetaNetX MNXR79679.
- (S)-2-Aceto-2-hydroxybutanoate <=> (R)-3-Hydroxy-3-methyl-2-oxopentanoate in the cytosol. (S)-2-Aceto-2-hydroxybutanoate isomerase (EC 1.1.1.86, 5.4.99.3), encoded by (WP_002516503.1 or HMPREF9600_RS01120) or (HMPREF9600_RS01120 or WP_002516503.1). MetaNetX MNXR76597.
- (R)-2,3-Dihydroxy-3-methylpentanoate + NADP+ <=> (R)-3-Hydroxy-3-methyl-2-oxopentanoate + H+ + NADPH in the cytosol. (R)-2,3-Dihydroxy-3-methylpentanoate:NADP+ oxidoreductase (EC 1.1.1.86), encoded by (WP_002516503.1 or HMPREF9600_RS01120) or (WP_002516503.1 or HMPREF9600_RS01120). MetaNetX MNXR83171.
- (S)-2-Aceto-2-hydroxybutanoate + H+ + NADPH <=> (R)-2,3-Dihydroxy-3-methylpentanoate + NADP+ in the cytosol. ketol-acid reductoisomerase (2-Acetolactate) (EC 1.1.1.86), encoded by 765102.3.2144.peg.
- H+ + Pyruvate + Thiamine diphosphate => CO2 + Hydroxy ethyl Thiamin diphosphate in the cytosol. pyruvatethiamin diphosphate acetaldehydetransferase (EC 2.2.1.6), encoded by (unknown gene and HMPREF9600_RS01110) or HMPREF9600_RS03015 or (HMPREF9600_RS06770 and HMPREF9600_RS06775). MetaNetX MNXR73600.
- (S)-2-Acetolactate + Thiamine diphosphate <=> Hydroxy ethyl Thiamin diphosphate + Pyruvate in the cytosol. 2-Acetolactate pyruvate-lyase (carboxylating) (EC 2.2.1.6), encoded by 765102.3.2145_7.peg or 765102.3.2146_6.peg. MetaNetX MNXR70454.
- S-Acetyldihydrolipoamide + Thiamine diphosphate => Hydroxy ethyl Thiamin diphosphate + lipoamide in the cytosol. Lipoamide synthase (EC 1.2.4.1), encoded by HMPREF9600_RS03015 or (HMPREF9600_RS06770 and HMPREF9600_RS06775). MetaNetX MNXR79609.
- 3-Carboxy-2-hydroxy-4-methylpentanoate + NAD+ <=> 3-Carboxy-4-methyl-2-oxopentanoate + H+ + NADH in the cytosol. 3-isopropylmalate dehydrogenase (EC 1.1.1.85), encoded by 765102.3.2142.peg. MetaNetX MNXR3132.
- 3-Carboxy-4-methyl-2-oxopentanoate + H+ => 4-methyl-2-oxopentanoate + CO2 in the cytosol. 2-Oxo-4-methyl-3-carboxypentanoate decarboxylation (EC 1.1.1.85), no gene assigned. MetaNetX MNXR3962.
- 3-Carboxy-2-hydroxy-4-methylpentanoate <=> 2-Isopropylmaleate + H2O in the cytosol. 3-isopropylmalate dehydratase (EC 4.2.1.33), encoded by 765102.3.2132_16.peg or 765102.3.2133_15.peg or 765102.3.2134_15.peg. MetaNetX MNXR3134.
- 2-Isopropylmaleate + H2O <=> 3-Carboxy-3-hydroxy-4-methylpentanoate in the cytosol. 2-isopropylmalate hydratase (EC 4.2.1.33), encoded by 765102.3.2132_16.peg or 765102.3.2133_15.peg or 765102.3.2134_15.peg. MetaNetX MNXR3133.
- (R)-2,3-Dihydroxy-3-methylbutanoate + NADP+ <=> (S)-2-Acetolactate + H+ + NADPH in the cytosol. ketol-acid reductoisomerase (2,3-dihydroxy-3-methylbutanoate) (EC 1.1.1.86), encoded by 765102.3.2144.peg. MetaNetX MNXR69294.
- (S)-2-Acetolactate <=> 2-Oxo-3-hydroxyisovalerate in the cytosol. (S)-2-Acetolactate isomerase (EC 5.4.99.3, 1.1.1.86), encoded by 765102.3.2144.peg. MetaNetX MNXR74397.
- (R)-2,3-Dihydroxy-3-methylbutanoate + NADP+ <=> 2-Oxo-3-hydroxyisovalerate + H+ + NADPH in the cytosol. ketol-acid reductoisomerase (2,3-dihydroxy-3-methylbutanoate) (EC 1.1.1.86), encoded by 765102.3.2144.peg. MetaNetX MNXR74267.
- H+ + (S)-methylmalonyl-CoA(5-) => CO2 + Propanoyl-CoA in the cytosol. Methylmalonyl Coenzyme A Decarboxylase (EC 4.1.1.9), no gene assigned. MetaNetX MNXR74464.
- L-erythro-3-Methylmalyl-CoA <=> H2O + H+ + Mesaconyl-CoA in the cytosol. (2R,3S)-2-methylmalyl-CoA hydro-lyase (2-methylfumaryl-CoA-forming), encoded by WP_002515985.1.
- 2-methyl-3-oxopropanoate + CoA + NAD+ => CO2 + NADH + Propanoyl-CoA in the cytosol. methylmalonate-semialdehyde dehydrogenase (EC 1.2.1.27), encoded by HMPREF9600_RS08565. MetaNetX MNXR3609.
- CoA + NAD+ + Propanal => H+ + NADH + Propanoyl-CoA in the cytosol. methylmalonate-semialdehyde dehydrogenase (propanol) (EC 1.2.1.27), encoded by HMPREF9600_RS00615. MetaNetX MNXR3606.
- CoA + 3-oxopropanoate + NAD+ => Acetyl-CoA + CO2 + NADH in the cytosol. methylmalonate-semialdehyde dehydrogenase (malonic semialdehyde) (EC 1.2.1.27), encoded by HMPREF9600_RS08565. MetaNetX MNXR3607.
- H+ + L-valine <=> CO2 + Isobutylamine in the cytosol. L-Valine carboxy-lyase, encoded by WP_002520241.1.

Genes: WP_002516503.1, HMPREF9600_RS01120, HMPREF9600_RS0111435, HMPREF9600_RS06780, 765102.3.1680.peg, 765102.3.2145_7.peg, 765102.3.2146_6.peg, HMPREF9600_RS01110, HMPREF9600_RS03015, HMPREF9600_RS06770, HMPREF9600_RS06775, HMPREF9600_RS07420, 765102.3.2144.peg, HMPREF9600_RS03425, HMPREF9600_RS07930, WP_002515532.1, WP_002524501.1, 765102.3.2140_18.peg, 765102.3.2142.peg, 765102.3.2132_16.peg, 765102.3.2133_15.peg, 765102.3.2134_15.peg, WP_002515985.1, HMPREF9600_RS08565, HMPREF9600_RS00615, WP_002520241.1

Subsystem: Valine, leucine, and isoleucine metabolism